KBase model GCF_000736415.1: Pentose phosphate pathway
Organism: Campylobacter iguaniorum
6 reactions and 5 genes.
The model file names no subsystems; reactions are grouped by the subsystem or pathway that their identifiers have in BiGG, VMH, KEGG or MetaCyc, so a group may be only a fragment of its pathway.

- ribose-5-phosphate <=> D-Ribulose5-phosphate in the cytosol. D-ribose-5-phosphate aldose-ketose-isomerase (EC 5.3.1.6), encoded by CIG1485E_RS06075.
- D-Ribulose5-phosphate <=> D-Xylulose5-phosphate in the cytosol. D-Ribulose-5-phosphate 3-epimerase (EC 5.1.3.1), encoded by CIG1485E_RS04360.
- Glyceraldehyde3-phosphate + Sedoheptulose7-phosphate <=> ribose-5-phosphate + D-Xylulose5-phosphate in the cytosol. Sedoheptulose-7-phosphate:D-glyceraldehyde-3-phosphate glycolaldehyde transferase (EC 2.2.1.1), encoded by CIG1485E_RS00585.
- ATP + ribose-5-phosphate <=> AMP + H+ + PRPP in the cytosol. ATP:D-ribose-5-phosphate diphosphotransferase (EC 2.7.6.1), encoded by CIG1485E_RS01965.
- Phosphate + D-Xylulose5-phosphate => H2O + Glyceraldehyde3-phosphate + Acetylphosphate in the cytosol. D-Xylulose 5-phosphate D-glyceraldehyde-3-phosphate-lyase (adding phosphate; acetyl-phosphate-forming) (EC 4.1.2.22, 4.1.2.9), no gene assigned.
- Glyceraldehyde3-phosphate + Sedoheptulose7-phosphate <=> D-fructose-6-phosphate + D-Erythrose4-phosphate in the cytosol. sedoheptulose-7-phosphate:D-glyceraldehyde-3-phosphate glyceronetransferase (EC 2.2.1.2), encoded by CIG1485E_RS01740.

Genes: CIG1485E_RS06075, CIG1485E_RS04360, CIG1485E_RS01740, CIG1485E_RS01965, CIG1485E_RS00585